Sulfur cycle - Campylobacter showae
KEGG pathway csho01320
Organism: Campylobacter showae (Prokaryotes > Bacteria > Campylobacterota > Campylobacter)
The steps and any description are KEGG's general ones. This genome's genes are matched to them by orthology.
Class: Pathway map

Sulfur is one of the six most common chemical elements CHNOPS that constitute living organisms. This map shows a biogeochemical cycle of sulfur compounds and how different microorganisms are responsible for chemical transformations under different environments including atmospheric, hydrospheric and lithospheric environments. Details of chemical reactions and responsible enzymes are shown in map00920 for Sulfur metabolism. Here chemical transformations are represented by KEGG modules, including sulfur reduction from elemental sulfur to hydrogen sulfide by sulfur-reducing bacteria and archaea, sulfide oxidation from hydrogen sulfide to elemental sulfur by sulfur-oxidizing phototrophs, sulfur oxidataion from thiosulfate to sulfate by sulfur-oxidizing chemotrophs, dissimilatory sulfate reduction by sulfate-reducing bacteria and archaea, and assimilatory sulfate reduction by both prokaryotes and eukaryotes excluding animals.

Reactions
- Sulfate => Adenylyl sulfate. ATP + Sulfate <=> Diphosphate + Adenylyl sulfate (R00529, EC 2.7.7.4). Catalysed by sulfate adenylyltransferase: sat (CSHOW_1396).
- Hydrogen sulfide => L-Cysteine. O-Acetyl-L-serine + Hydrogen sulfide <=> L-Cysteine + Acetate (R00897, EC 2.5.1.47). Catalysed by cysteine synthase: cysK (CSHOW_1276).
- Links Tetrathionate and Thiosulfate. Tetrathionate + 2 e- <=> 2 Thiosulfate (R10150). Catalysed by tetrathionate reductase subunit A: ttrD (CSHOW_0996); tetrathionate reductase subunit B: ttrE (CSHOW_0995).

Modules complete in this genome
- Cysteine biosynthesis, serine => cysteine (M00021)
